Pyruvate metabolism in Fusobacterium nucleatum subsp. nucleatum ATCC 25586
Subsystem of AGORA 1.03 Fusobacterium nucleatum subsp. nucleatum ATCC 25586, a genome-scale metabolic model of Fusobacterium nucleatum subsp. nucleatum ATCC 25586. It holds 17 reactions and 23 genes.

1. acetaldehyde dehydrogenase (acetylating) (ACALD), EC 1.2.1.10
   acetaldehyde + Coenzyme A + Nicotinamide adenine dinucleotide ⇌ Acetyl-CoA + proton + Nicotinamide adenine dinucleotide - reduced  (cytosol)
   Genes: g.191.peg.1535

2. Acetyl-CoA:carbon-dioxide ligase (ADP-forming) (ACCOACL)
   Acetyl-CoA + Carboxybiotin-carboxyl-carrier protein → Holocarboxylase (biotin covalent bound to Lys residue of apoC) + Malonyl-CoA  (cytosol)
   Genes: (g.191.peg.2027) and (g.191.peg.2020)

3. Pyruvate-flavodoxin oxidoreductase (EC 1.2.7.-) (POR4)
   Acetyl-CoA + carbon dioxide + Reduced ferredoxin ⇌ Coenzyme A + Oxidized ferredoxin + proton + pyruvate  (cytosol)
   Genes: g.191.peg.1452 or g.191.peg.1499 or g.191.peg.1088 or g.191.peg.1900 or g.191.peg.1017 or g.191.peg.538

4. D-Lactate Dehydrogenase (LDH_D), EC 1.1.1.28
   (R)-lactate + Nicotinamide adenine dinucleotide ⇌ proton + Nicotinamide adenine dinucleotide - reduced + pyruvate  (cytosol)
   Genes: ((g.191.peg.815 or g.191.peg.415)) or ((g.191.peg.415 or g.191.peg.815))

5. pyruvate formate lyase (PFL), EC 2.3.1.54
   Coenzyme A + pyruvate → Acetyl-CoA + Formate  (cytosol)
   Genes: ((g.191.peg.1827)) or ((g.191.peg.1710))

6. phosphotransacetylase (PTAr), EC 2.3.1.8
   Acetyl-CoA + hydrogenphosphate ⇌ Acetyl phosphate + Coenzyme A  (cytosol)
   Genes: g.191.peg.891

7. acetate kinase (ACKr), EC 2.7.2.1, 2.7.2.15
   acetate + ATP ⇌ Acetyl phosphate + ADP  (cytosol)
   Genes: g.191.peg.519

8. alcohol dehydrogenase (butanol) (ALCD4), EC 1.1.1, 1.1.1.-
   butanol + Nicotinamide adenine dinucleotide ⇌ Butanal + proton + Nicotinamide adenine dinucleotide - reduced  (cytosol)
   Genes: g.191.peg.1297

9. Dihydroxyacetone phosphotransferase (DHAPT), EC 2.7.1.121
   glycerone + Phosphoenolpyruvate → Dihydroxyacetone phosphate + pyruvate  (cytosol)
   Genes: ((g.191.peg.1064)) or ((g.191.peg.1064)) or ((g.191.peg.1146)) or ((g.191.peg.1760))

10. Lactaldehyde Dehydrogenase (LCADi), EC 1.2.1.22
   Water + (S)-lactaldehyde + Nicotinamide adenine dinucleotide → 2 proton + (S)-lactate + Nicotinamide adenine dinucleotide - reduced  (cytosol)
   Genes: g.191.peg.781

11. L-Lactate dehydrogenase, irreversible (L_LACD)
   2 Ferricytochrome c + (S)-lactate → 2 Ferrocytochrome C + 2 proton + pyruvate  (cytosol)
   Genes: g.191.peg.300

12. L-Lactate dehydrogenase (ubiquinone) (L_LACD2), EC 1.1.2.3
   (S)-lactate + Ubiquinone-8 → pyruvate + Ubiquinol-8  (cytosol)
   Genes: g.191.peg.300

13. L-Lactate dehydrogenase (menaquinone) (L_LACD3), EC 1.1.2.3
   (S)-lactate + Menaquinone 8 → Menaquinol 8 + pyruvate  (cytosol)
   Genes: g.191.peg.300

14. D-Lactate dehydrogenase irreversible (D_LACD)
   2 Ferricytochrome c + (R)-lactate → 2 Ferrocytochrome C + 2 proton + pyruvate  (cytosol)
   Genes: g.191.peg.415 or g.191.peg.815

15. Hydroxyacylglutathione Hydrolase (GLYOX), EC 3.1.2.6
   Water + (R)-S-lactoylglutathionate(1-) → Reduced glutathione + proton + (R)-lactate  (cytosol)
   Genes: g.191.peg.470

16. Lactoylglutathione Lyase (LGTHL), EC 4.4.1.5
   Reduced glutathione + methylglyoxal → (R)-S-lactoylglutathionate(1-)  (cytosol)
   Genes: g.191.peg.1367

17. D-lactate dehydrogenase (LDH_D2)
   (R)-lactate + Ubiquinone-8 → pyruvate + Ubiquinol-8  (cytosol)
   Genes: g.191.peg.815 or g.191.peg.415

Genes: g.191.peg.1535, g.191.peg.2027, g.191.peg.2020, g.191.peg.519, g.191.peg.1297, g.191.peg.1064, g.191.peg.1146, g.191.peg.1760, g.191.peg.415, g.191.peg.815, g.191.peg.470, g.191.peg.781, g.191.peg.1367, g.191.peg.300, g.191.peg.1827, g.191.peg.1710, g.191.peg.1452, g.191.peg.1499, g.191.peg.1088, g.191.peg.1900, g.191.peg.1017, g.191.peg.538, g.191.peg.891